Biotin metabolism in Chlamydia psittaci C19/98
Subsystem of Path2Models BMID000000142100, a genome-scale metabolic model of Chlamydia psittaci C19/98. It holds 15 reactions and 10 genes.
The model assigns no subsystems; reactions are grouped by the KEGG pathway of their KEGG reaction, so a group may be only a fragment of its pathway. Arrows are two-way because the pipeline did not curate directions.

1. Biotinyl-5'-AMP:apo-[carboxylase] ligase (AMP-forming), EC 6.3.4.10, 6.3.4.11, 6.3.4.15, 6.3.4.9
   H(+) + AMP + Holo-[carboxylase] ⇌ biotinyl-5'-AMP + Apo-[carboxylase]  (intracellular)
   Genes: CPS0C_0973
   KEGG R05145

2. biotin:CoA ligase (AMP-forming), EC 6.2.1.11, 6.3.4.10, 6.3.4.11, 6.3.4.15, 6.3.4.9
   H(+) + ATP + biotin ⇌ diphosphate(3-) + biotinyl-5'-AMP  (intracellular)
   Genes: CPS0C_0973
   KEGG R01074

3. dethiobiotin:sulfur sulfurtransferase, EC 2.8.1.6
   2 H(+) + dethiobiotin(1-) + 2 S-adenosyl-L-methionine + 2 e(-) + a sulfur acceptor ⇌ biotin + 2 5'-deoxyadenosine + 2 L-methionine zwitterion  (intracellular)
   Genes: CPS0C_0780
   KEGG R01078

4. 7,8-Diaminononanoate:carbon-dioxide cyclo-ligase, EC 6.3.3.3
   3 H(+) + dethiobiotin(1-) + ADP + phosphate ⇌ 7,8-diaminononanoate cation + CO(2) + ATP  (intracellular)
   Genes: CPS0C_0782
   KEGG R03182

5. 6-Carboxyhexanoyl-CoA:L-alanine C-carboxyhexanoyltransferase (decarboxylating), EC 2.3.1.47
   H(+) + L-alanine zwitterion + pimeloyl-CoA(5-) ⇌ 8-amino-7-oxononanoic acid zwitterion + CoA + CO(2)  (intracellular)
   Genes: CPS0C_0781 or CPS0C_1105
   KEGG R03210

6. S-Adenosyl-L-methionine:8-amino-7-oxononanoate aminotransferase, EC 2.6.1.62
   8-amino-7-oxononanoic acid zwitterion + S-adenosyl-L-methionine ⇌ 7,8-diaminononanoate cation + S-adenosyl-4-methylthio-2-oxobutanoate  (intracellular)
   Genes: CPS0C_0783
   KEGG R03231

7. RXN-11484.c, EC 2.3.1.47
   8-amino-7-oxononanoic acid zwitterion + CO(2) + holo-[acyl-carrier protein] ⇌ Pimelyl-[acyl-carrier protein] + L-alanine zwitterion  (intracellular)
   Genes: CPS0C_0781 or CPS0C_1105
   KEGG R10124

8. glutaryl-[acp]-methyl-ester:malonyl-[acyl-carrier protein] C-acyltransferase (decarboxylating), EC 2.3.1.179, 2.3.1.41
   CO(2) + holo-[acyl-carrier protein] + 3-Ketopimeloyl-[acp] methyl ester ⇌ carboxyacetyl-[acyl-carrier protein] + Glutaryl-[acp] methyl ester  (intracellular)
   Genes: CPS0C_0917
   KEGG R10119

9. glutaryl-[acp]-methyl-ester:NADP+ oxidoreductase, EC 1.3.1.10
   H(+) + NADPH + Enoylglutaryl-[acp] methyl ester ⇌ NADP(+) + Glutaryl-[acp] methyl ester  (intracellular)
   Genes: CPS0C_0428
   KEGG R10118

10. 3-hydroxyglutaryl-[acp]-methyl-ester:NADP+ oxidoreductase, EC 1.1.1.100
   H(+) + NADPH + 3-Ketoglutaryl-[acp] methyl ester ⇌ NADP(+) + 3-Hydroxyglutaryl-[acp] methyl ester  (intracellular)
   Genes: CPS0C_0536
   KEGG R10116

11. 3-hydroxyglutaryl-[acp]-methyl-ester hydro-lyase, EC 4.2.1.59
   H2O + Enoylglutaryl-[acp] methyl ester ⇌ 3-Hydroxyglutaryl-[acp] methyl ester  (intracellular)
   Genes: CPS0C_0103
   KEGG R10117

12. 3-hydroxypimeloyl-[acp]-methyl-ester:NADP+ oxidoreductase, EC 1.1.1.100
   H(+) + NADPH + 3-Ketopimeloyl-[acp] methyl ester ⇌ NADP(+) + 3-Hydroxypimeloyl-[acp] methyl ester  (intracellular)
   Genes: CPS0C_0536
   KEGG R10120

13. 3-hydroxypimeloyl-[acp]-methyl-ester hydro-lyase, EC 4.2.1.59
   H2O + Enoylpimeloyl-[acp] methyl ester ⇌ 3-Hydroxypimeloyl-[acp] methyl ester  (intracellular)
   Genes: CPS0C_0103
   KEGG R10121

14. pimelyl-[acyl-carrier protein]-methyl-ester:NADP+ oxidoreductase, EC 1.3.1.10
   H(+) + NADPH + Enoylpimeloyl-[acp] methyl ester ⇌ Pimelyl-[acyl-carrier protein] methyl ester + NADP(+)  (intracellular)
   Genes: CPS0C_0428
   KEGG R10122

15. malonyl-[acyl-carrier protein]-methyl-ester:malonyl-[acyl-carrier protein] C-acyltransferase, EC 2.3.1.179, 2.3.1.41
   CO(2) + holo-[acyl-carrier protein] + 3-Ketoglutaryl-[acp] methyl ester ⇌ carboxyacetyl-[acyl-carrier protein] + Malonyl-[acp] methyl ester  (intracellular)
   Genes: CPS0C_0917
   KEGG R10115

Genes: CPS0C_0973, CPS0C_0780, CPS0C_0782, CPS0C_0783, CPS0C_0781, CPS0C_1105, CPS0C_0536, CPS0C_0103, CPS0C_0428, CPS0C_0917